Threonine and Lysine Metabolism in Clostridium symbiosum WAL 14163
Subsystem of EMBL GEMs Clostridium symbiosum WAL 14163, a genome-scale metabolic model of Clostridium symbiosum WAL 14163. It holds 11 reactions and 20 genes.
The model file names no subsystems; reactions are grouped by the subsystem or pathway that their identifiers have in BiGG, VMH, KEGG or MetaCyc, so a group may be only a fragment of its pathway.

1. Aspartate kinase (ASPK), EC 2.7.2.4
   L-Aspartate + ATP ⇌ 4-Phospho-L-aspartate + ADP  (cytosol)
   Genes: QMP28_RS21865 [WP_003498042_1] or WP_003502902.1

2. Homoserine dehydrogenase (NADPH) (HSDy), EC 1.1.1.3
   L-Homoserine + NADP+ ⇌ L-Aspartate 4-semialdehyde + H+ + NADPH  (cytosol)
   Genes: QMP28_RS03120 [WP_003502900_1]

3. Dihydrodipicolinate synthase (DHDPS)
   L-Aspartate 4-semialdehyde + Pyruvate → 2,3-Dihydrodipicolinate + H+ + 2 H2O  (cytosol)
   Genes: dapA [WP_003498242_1] or QMP28_RS17910 [WP_003499928_1] or dapA [WP_003504342_1]

4. Dihydrodipicolinate reductase (NADPH) (DHDPRy), EC 1.3.1.26
   2,3-Dihydrodipicolinate + H+ + NADPH → NADP+ + 2,3,4,5-Tetrahydrodipicolinate  (cytosol)
   Genes: WP_003504344.1

5. Tetrahydrodipicolinate succinylase (THDPS), EC 2.3.1.117
   H2O + Succinyl-CoA + 2,3,4,5-Tetrahydrodipicolinate → CoA + N-Succinyl-2-L-amino-6-oxoheptanedioate  (cytosol)
   Genes: WP_003498831.1

6. Succinyldiaminopimelate transaminase (SDPTA), EC 2.6.1.17
   2-Oxoglutarate + N-Succinyl-LL-2,6-diaminoheptanedioate ⇌ L-Glutamate + N-Succinyl-2-L-amino-6-oxoheptanedioate  (cytosol)
   Genes: WP_003501758.1 or WP_003502067.1 or WP_004461964.1

7. Succinyl-diaminopimelate desuccinylase (SDPDS), EC 3.5.1.18
   H2O + N-Succinyl-LL-2,6-diaminoheptanedioate → LL-2,6-Diaminoheptanedioate + Succinate  (cytosol)
   Genes: WP_003497776.1 or WP_003502083.1 or WP_003503117.1 or WP_003503220.1

8. Diaminopimelate epimerase (DAPE), EC 5.1.1.7
   LL-2,6-Diaminoheptanedioate ⇌ Meso-2,6-Diaminoheptanedioate  (cytosol)
   Genes: WP_003499542.1 or dapF [WP_003499549_1]

9. Diaminopimelate decarboxylase (DAPDC), EC 4.1.1.20
   Meso-2,6-Diaminoheptanedioate + H+ → CO2 + L-Lysine  (cytosol)
   Genes: QMP28_RS08890 [WP_003498973_1]

10. Lysine decarboxylase (LYSDC), EC 4.1.1.18
   H+ + L-Lysine → 1,5-Diaminopentane + CO2  (cytosol)
   Genes: WP_003503354.1 or WP_044911450.1

11. Threonine synthase (THRS), EC 4.2.3.1
   H2O + O-Phospho-L-homoserine → Phosphate + L-Threonine  (cytosol)
   Genes: WP_003502142.1

Genes: QMP28_RS21865, WP_003502902.1, QMP28_RS08890, WP_003499542.1, dapF, WP_003504344.1, dapA, QMP28_RS17910, QMP28_RS03120, WP_003503354.1, WP_044911450.1, WP_003497776.1, WP_003502083.1, WP_003503117.1, WP_003503220.1, WP_003501758.1, WP_003502067.1, WP_004461964.1, WP_003498831.1, WP_003502142.1